One subsystem of SRR22360828_bin.6 (ParkinsonLab/Chicken_microbiome), a genome-scale metabolic model of an organism or community that the file does not name: 20 reactions and 3 genes.

- CoA + 3-Oxoadipyl-CoA => Acetyl-CoA + Succinyl-CoA in the cytosol. Succinyl-CoA:acetyl-CoA C-acyltransferase (EC 2.3.1.9, 2.3.1.16), encoded by k141_37935_1265_81.
- Acetyl-CoA + Propionyl-CoA <=> CoA + 2-Methylacetoacetyl-CoA in the cytosol. acetyl-CoA:propanoyl-CoA 2-C-acetyltransferase (EC 2.3.1.9, 2.3.1.16), encoded by k141_37935_1265_78.
- Acetyl-CoA + Butyryl-CoA <=> CoA + 3-Oxohexanoyl-CoA in the cytosol. butanoyl-CoA:acetyl-CoA C-butanoyltransferase (EC 2.3.1.9, 2.3.1.16), encoded by k141_37935_1265_78.
- Acetyl-CoA + Octanoyl-CoA <=> CoA + 3-Oxodecanoyl-CoA in the cytosol. Octanoyl-CoA:acetyl-CoA C-acyltransferase (EC 2.3.1.9, 2.3.1.16), encoded by k141_37935_1265_78.
- Acetyl-CoA + Myristoyl-CoA <=> CoA + 3-Oxopalmitoyl-CoA in the cytosol. myristoyl-CoA:acetylCoA C-myristoyltransferase (EC 2.3.1.9, 2.3.1.16), encoded by k141_37935_1265_78.
- Acetyl-CoA + Decanoyl-CoA <=> CoA + 3-Oxododecanoyl-CoA in the cytosol. Decanoyl-CoA:acetyl-CoA C-acyltransferase (EC 2.3.1.9, 2.3.1.16), encoded by k141_37935_1265_78.
- Acetyl-CoA + Hexanoyl-CoA <=> CoA + 3-Oxooctanoyl-CoA in the cytosol. Hexanoyl-CoA:acetyl-CoA C-acyltransferase (EC 2.3.1.9, 2.3.1.16), encoded by k141_37935_1265_78.
- CoA + Benzoyl acetyl-CoA <=> H+ + Acetyl-CoA + Benzoyl-CoA in the cytosol. rxn03796 (EC 2.3.1.9, 2.3.1.16), encoded by k141_37935_1265_78.
- Acetyl-CoA + Acyl-CoA <=> CoA + 3-Oxoacyl-CoA in the cytosol. Acyl-CoA:acetyl-CoA C-acyltransferase (EC 2.3.1.9, 2.3.1.16), encoded by k141_37935_1265_78.
- Acetyl-CoA + Lauroyl-CoA <=> CoA + 3-Oxotetradecanoyl-CoA in the cytosol. Lauroyl-CoA:acetyl-CoA C-acyltransferase (EC 2.3.1.9, 2.3.1.16), encoded by k141_37935_1265_78.
- Acetyl-CoA + OPC6-CoA <=> CoA + 3-Oxo-OPC8-CoA in the cytosol. rxn07681 (EC 2.3.1.9, 2.3.1.16), encoded by k141_37935_1265_78.
- Acetyl-CoA + OPC4-CoA <=> CoA + 3-Oxo-OPC6-CoA in the cytosol. rxn07685 (EC 2.3.1.9, 2.3.1.16), encoded by k141_37935_1265_78.
- Acetyl-CoA + (+)-7-Isojasmonic acid CoA <=> CoA + 3-Oxo-OPC4-CoA in the cytosol. rxn07689 (EC 2.3.1.9, 2.3.1.16), encoded by k141_37935_1265_78.
- Acetyl-CoA + (4Z,7Z,10Z,13Z,16Z,19Z)-Docosahexaenoyl-CoA <=> CoA + (6Z,9Z,12Z,15Z,18Z,21Z)-3-Oxotetracosahexa-6,9,12,15,18,21-enoyl-CoA in the cytosol. rxn07727 (EC 2.3.1.9, 2.3.1.16), encoded by k141_37935_1265_78.
- Acetyl-CoA + (4Z,7Z,10Z,13Z,16Z)-Docosapentaenoyl-CoA <=> CoA + (6Z,9Z,12Z,15Z,18Z)-3-Oxotetracosapenta-6,9,12,15,18-enoyl-CoA in the cytosol. rxn07743 (EC 2.3.1.9, 2.3.1.16), encoded by k141_37935_1265_78.
- CoA + 7-Methyl-3-oxo-6-octenoyl-CoA <=> Acetyl-CoA + 5-Methylhex-4-enoyl-CoA in the cytosol. 7-methyl-3-oxo-6-octenoyl-CoA:acetyl-CoA C-acyltransferase (EC 2.3.1.9, 2.3.1.16), encoded by k141_37935_1265_78.
- CoA + 5-Methyl-3-oxo-4-hexenoyl-CoA <=> H+ + Acetyl-CoA + Dimethylacryloyl-CoA in the cytosol. 3-methylcrotonyl-CoA:acetyl-CoA C-acyltransferase (EC 2.3.1.9, 2.3.1.16), encoded by k141_37935_1265_78.
- CoA + 3alpha,7alpha-Dihydroxy-5beta-24-oxocholestanoyl-CoA => Propionyl-CoA + Chenodeoxyglycocholoyl-CoA in the cytosol. acetyl-CoA C-acyltransferase, putative / 3-ketoacyl-CoA thiolase, putative (EC 2.3.1.9, 2.3.1.16), encoded by k141_37935_1265_78.
- H+ + NADH + 3-Oxoadipyl-CoA => NAD + (3S)-3-Hydroxyadipyl-CoA in the cytosol. (S)-3-hydroxyacyl-CoA:NAD+ oxidoreductase (EC 1.1.1.157), encoded by k141_72693_671_3.
- CoA + 3-Oxostearoyl-CoA => H+ + Acetyl-CoA + Palmitoyl-CoA in the cytosol. 3-ketoacyl-CoA thiolase (EC 2.3.1.9, 2.3.1.16), encoded by k141_37935_1265_78.

Genes: k141_37935_1265_81, k141_37935_1265_78, k141_72693_671_3

Subsystem: androstenedione degradation II (anaerobic)